# Lipoic acid metabolism - Mesorhizobium sp. AaZ16
KEGG pathway meaa00785
Organism: Mesorhizobium sp. AaZ16 (Prokaryotes > Bacteria > Alphaproteobacteria > Mesorhizobium)
Derived from the reference map by orthology, which does not show that the pathway is active here.
Class: Metabolism > Metabolism of cofactors and vitamins

## Pyruvate oxidation, pyruvate => acetyl-CoA (module M00307, complete in this genome)
1. Pyruvate + Thiamin diphosphate => 2-(alpha-Hydroxyethyl)thiamine diphosphate. Pyruvate + Thiamin diphosphate <=> 2-(alpha-Hydroxyethyl)thiamine diphosphate + CO2 (R00014, EC 1.2.4.1). Catalysed by pyruvate dehydrogenase E1 component subunit alpha: pdhA (ACG873_10755); pyruvate dehydrogenase E1 component subunit beta: ACG873_10760.
2. 2-(alpha-Hydroxyethyl)thiamine diphosphate + Enzyme N6-(lipoyl)lysine <=> [Dihydrolipoyllysine-residue acetyltransferase] S-acetyldihydrolipoyllysine + Thiamin diphosphate (R03270, EC 1.2.4.1). Catalysed by pyruvate dehydrogenase E1 component subunit alpha: pdhA; pyruvate dehydrogenase E1 component subunit beta: ACG873_10760.
3. [Dihydrolipoyllysine-residue acetyltransferase] S-acetyldihydrolipoyllysine => Acetyl-CoA + Enzyme N6-(dihydrolipoyl)lysine. Acetyl-CoA + Enzyme N6-(dihydrolipoyl)lysine <=> CoA + [Dihydrolipoyllysine-residue acetyltransferase] S-acetyldihydrolipoyllysine (R02569, EC 2.3.1.12). Catalysed by pyruvate dehydrogenase E2 component (dihydrolipoyllysine-residue acetyltransferase): ACG873_04825, ACG873_10770.
* Alternative to steps 1-3: Pyruvate => Acetyl-CoA. Pyruvate + CoA + NAD+ <=> Acetyl-CoA + CO2 + NADH + H+ (R00209, EC 1.2.1.104). Catalysed by pyruvate dehydrogenase E1 component subunit alpha: pdhA; pyruvate dehydrogenase E1 component subunit beta: ACG873_10760; dihydrolipoyl dehydrogenase: lpdA (ACG873_10780), lpdA (ACG873_23660); pyruvate dehydrogenase E2 component (dihydrolipoyllysine-residue acetyltransferase): ACG873_04825, ACG873_10770.
4. Enzyme N6-(dihydrolipoyl)lysine <=> Enzyme N6-(lipoyl)lysine. Enzyme N6-(dihydrolipoyl)lysine + NAD+ <=> Enzyme N6-(lipoyl)lysine + NADH + H+ (R07618, EC 1.8.1.4). Catalysed by dihydrolipoyl dehydrogenase: lpdA.

## Lipoic acid biosynthesis, plants and bacteria, octanoyl-ACP => dihydrolipoyl-E2/H (module M00881, complete in this genome)
1. Octanoyl-[acp] => [Lipoyl-carrier protein E2]-N6-octanoyl-L-lysine. Octanoyl-[acp] + Lipoyl-carrier protein E2 <=> [Lipoyl-carrier protein E2]-N6-octanoyl-L-lysine + Acyl-carrier protein (R12427, EC 2.3.1.181). Catalysed by lipoyl(octanoyl) transferase: lipB (ACG873_14890).
2. [Lipoyl-carrier protein E2]-N6-octanoyl-L-lysine => Enzyme N6-(dihydrolipoyl)lysine. [Lipoyl-carrier protein E2]-N6-octanoyl-L-lysine + [Fe-S] cluster scaffold protein carrying a [4Fe-4S]2+ cluster + 2 S-Adenosyl-L-methionine + 2 Reduced [2Fe-2S] ferredoxin + 8 H+ <=> Enzyme N6-(dihydrolipoyl)lysine + [Fe-S] cluster scaffold protein + 2 Hydrogen sulfide + 4 Fe2+ + 2 L-Methionine + 2 5'-Deoxyadenosine + 2 Oxidized [2Fe-2S] ferredoxin (R12423, EC 2.8.1.8). Catalysed by lipoyl synthase: lipA (ACG873_10790).
3. From the substrate of step 1: Octanoyl-[acp] => [Glycine cleavage system H]-N6-octanoyl-L-lysine. Octanoyl-[acp] + Glycine cleavage system H <=> [Glycine cleavage system H]-N6-octanoyl-L-lysine + Acyl-carrier protein (R12428, EC 2.3.1.181). Catalysed by lipoyl(octanoyl) transferase: lipB.
4. [Glycine cleavage system H]-N6-octanoyl-L-lysine => Dihydrolipoylprotein. [Glycine cleavage system H]-N6-octanoyl-L-lysine + [Fe-S] cluster scaffold protein carrying a [4Fe-4S]2+ cluster + 2 S-Adenosyl-L-methionine + 2 Reduced [2Fe-2S] ferredoxin + 8 H+ <=> Dihydrolipoylprotein + [Fe-S] cluster scaffold protein + 2 Hydrogen sulfide + 4 Fe2+ + 2 L-Methionine + 2 5'-Deoxyadenosine + 2 Oxidized [2Fe-2S] ferredoxin (R12424, EC 2.8.1.8). Catalysed by lipoyl synthase: lipA.

## Glycine cleavage system (module M00621, partly present)
1. Glycine + Lipoylprotein => [Protein]-S8-aminomethyldihydrolipoyllysine + CO2. Reaction R03425. No gene is listed for this step.
2. [Protein]-S8-aminomethyldihydrolipoyllysine + Tetrahydrofolate <=> Dihydrolipoylprotein + 5,10-Methylenetetrahydrofolate + Ammonia (R04125, EC 2.1.2.10). Catalysed by glycine cleavage system T protein (aminomethyltransferase): gcvT (ACG873_09600), ACG873_21335.
3. Dihydrolipoylprotein <=> Lipoylprotein. Dihydrolipoylprotein + NAD+ <=> Lipoylprotein + NADH + H+ (R03815, EC 1.8.1.4). Catalysed by dihydrolipoyl dehydrogenase: lpdA.
4. From the substrate of step 2: Glycine + Tetrahydrofolate => Ammonia + 5,10-Methylenetetrahydrofolate. Glycine + Tetrahydrofolate + NAD+ <=> 5,10-Methylenetetrahydrofolate + Ammonia + CO2 + NADH + H+ (R01221, EC 1.4.1.27). Catalysed by dihydrolipoyl dehydrogenase: lpdA; glycine cleavage system T protein (aminomethyltransferase): gcvT, ACG873_21335; glycine cleavage system H protein: gcvH (ACG873_09595).

## Further reactions
* Links Enzyme N6-(dihydrolipoyl)lysine + 2-Methylpropanoyl-CoA and [Dihydrolipoyllysine-residue (2-methylpropanoyl)transferase] S-(2-methylpropanoyl)dihydrolipoyllysine. 2-Methylpropanoyl-CoA + Enzyme N6-(dihydrolipoyl)lysine <=> CoA + [Dihydrolipoyllysine-residue (2-methylpropanoyl)transferase] S-(2-methylpropanoyl)dihydrolipoyllysine (R02662, EC 2.3.1.168). Catalysed by 2-oxoisovalerate dehydrogenase E2 component (dihydrolipoyl transacylase): ACG873_16110.
* Links Enzyme N6-(dihydrolipoyl)lysine + (S)-2-Methylbutanoyl-CoA and [Dihydrolipoyllysine-residue (2-methylpropanoyl)transferase] S-(2-methylbutanoyl)dihydrolipoyllysine. (S)-2-Methylbutanoyl-CoA + Enzyme N6-(dihydrolipoyl)lysine <=> CoA + [Dihydrolipoyllysine-residue (2-methylpropanoyl)transferase] S-(2-methylbutanoyl)dihydrolipoyllysine (R03174, EC 2.3.1.168). Catalysed by 2-oxoisovalerate dehydrogenase E2 component (dihydrolipoyl transacylase): ACG873_16110.
* Links Enzyme N6-(dihydrolipoyl)lysine + 3-Methylbutanoyl-CoA and [Dihydrolipoyllysine-residue (2-methylpropanoyl)transferase] S-(3-methylbutanoyl)dihydrolipoyllysine. 3-Methylbutanoyl-CoA + Enzyme N6-(dihydrolipoyl)lysine <=> CoA + [Dihydrolipoyllysine-residue (2-methylpropanoyl)transferase] S-(3-methylbutanoyl)dihydrolipoyllysine (R04097, EC 2.3.1.168). Catalysed by 2-oxoisovalerate dehydrogenase E2 component (dihydrolipoyl transacylase): ACG873_16110.
* 2-Oxoglutarate + Thiamin diphosphate => 3-Carboxy-1-hydroxypropyl-ThPP. 2-Oxoglutarate + Thiamin diphosphate <=> 3-Carboxy-1-hydroxypropyl-ThPP + CO2 (R00621, EC 1.2.4.2). Catalysed by 2-oxoglutarate dehydrogenase E1 component: ACG873_23680.
* 3-Carboxy-1-hydroxypropyl-ThPP + Enzyme N6-(lipoyl)lysine <=> [Dihydrolipoyllysine-residue succinyltransferase] S-succinyldihydrolipoyllysine + Thiamin diphosphate (R03316, EC 1.2.4.2). Catalysed by 2-oxoglutarate dehydrogenase E1 component: ACG873_23680.
* Links Thiamin diphosphate + 3-Methyl-2-oxobutanoic acid and 2-Methyl-1-hydroxypropyl-ThPP. 3-Methyl-2-oxobutanoic acid + Thiamin diphosphate <=> 2-Methyl-1-hydroxypropyl-ThPP + CO2 (R07599, EC 1.2.4.4). Catalysed by 2-oxoisovalerate dehydrogenase E1 component subunit alpha: ACG873_16100; 2-oxoisovalerate dehydrogenase E1 component subunit beta: ACG873_16105.
* Links 2-Methyl-1-hydroxypropyl-ThPP + Enzyme N6-(lipoyl)lysine and Thiamin diphosphate + [Dihydrolipoyllysine-residue (2-methylpropanoyl)transferase] S-(2-methylpropanoyl)dihydrolipoyllysine. 2-Methyl-1-hydroxypropyl-ThPP + Enzyme N6-(lipoyl)lysine <=> [Dihydrolipoyllysine-residue (2-methylpropanoyl)transferase] S-(2-methylpropanoyl)dihydrolipoyllysine + Thiamin diphosphate (R07600, EC 1.2.4.4). Catalysed by 2-oxoisovalerate dehydrogenase E1 component subunit alpha: ACG873_16100; 2-oxoisovalerate dehydrogenase E1 component subunit beta: ACG873_16105.
* Links Thiamin diphosphate + 4-Methyl-2-oxopentanoate and 3-Methyl-1-hydroxybutyl-ThPP. 4-Methyl-2-oxopentanoate + Thiamin diphosphate <=> 3-Methyl-1-hydroxybutyl-ThPP + CO2 (R07601, EC 1.2.4.4). Catalysed by 2-oxoisovalerate dehydrogenase E1 component subunit alpha: ACG873_16100; 2-oxoisovalerate dehydrogenase E1 component subunit beta: ACG873_16105.
* Links 3-Methyl-1-hydroxybutyl-ThPP + Enzyme N6-(lipoyl)lysine and Thiamin diphosphate + [Dihydrolipoyllysine-residue (2-methylpropanoyl)transferase] S-(3-methylbutanoyl)dihydrolipoyllysine. 3-Methyl-1-hydroxybutyl-ThPP + Enzyme N6-(lipoyl)lysine <=> [Dihydrolipoyllysine-residue (2-methylpropanoyl)transferase] S-(3-methylbutanoyl)dihydrolipoyllysine + Thiamin diphosphate (R07602, EC 1.2.4.4). Catalysed by 2-oxoisovalerate dehydrogenase E1 component subunit alpha: ACG873_16100; 2-oxoisovalerate dehydrogenase E1 component subunit beta: ACG873_16105.
* Links Thiamin diphosphate + (S)-3-Methyl-2-oxopentanoic acid and 2-Methyl-1-hydroxybutyl-ThPP. (S)-3-Methyl-2-oxopentanoic acid + Thiamin diphosphate <=> 2-Methyl-1-hydroxybutyl-ThPP + CO2 (R07603, EC 1.2.4.4). Catalysed by 2-oxoisovalerate dehydrogenase E1 component subunit alpha: ACG873_16100; 2-oxoisovalerate dehydrogenase E1 component subunit beta: ACG873_16105.
* Links 2-Methyl-1-hydroxybutyl-ThPP + Enzyme N6-(lipoyl)lysine and Thiamin diphosphate + [Dihydrolipoyllysine-residue (2-methylpropanoyl)transferase] S-(2-methylbutanoyl)dihydrolipoyllysine. 2-Methyl-1-hydroxybutyl-ThPP + Enzyme N6-(lipoyl)lysine <=> [Dihydrolipoyllysine-residue (2-methylpropanoyl)transferase] S-(2-methylbutanoyl)dihydrolipoyllysine + Thiamin diphosphate (R07604, EC 1.2.4.4). Catalysed by 2-oxoisovalerate dehydrogenase E1 component subunit alpha: ACG873_16100; 2-oxoisovalerate dehydrogenase E1 component subunit beta: ACG873_16105.
* [Dihydrolipoyllysine-residue succinyltransferase] S-glutaryldihydrolipoyllysine => Enzyme N6-(dihydrolipoyl)lysine + Glutaryl-CoA. Glutaryl-CoA + Enzyme N6-(dihydrolipoyl)lysine <=> CoA + [Dihydrolipoyllysine-residue succinyltransferase] S-glutaryldihydrolipoyllysine (R02571, EC 2.3.1.61). Catalysed by 2-oxoglutarate dehydrogenase E2 component (dihydrolipoamide succinyltransferase): odhB (ACG873_23675).
* [Dihydrolipoyllysine-residue succinyltransferase] S-succinyldihydrolipoyllysine => Succinyl-CoA + Enzyme N6-(dihydrolipoyl)lysine. Succinyl-CoA + Enzyme N6-(dihydrolipoyl)lysine <=> CoA + [Dihydrolipoyllysine-residue succinyltransferase] S-succinyldihydrolipoyllysine (R02570, EC 2.3.1.61). Catalysed by 2-oxoglutarate dehydrogenase E2 component (dihydrolipoamide succinyltransferase): odhB.

## Modules complete in this genome
* Pyruvate oxidation, pyruvate => acetyl-CoA (M00307)
* Lipoic acid biosynthesis, plants and bacteria, octanoyl-ACP => dihydrolipoyl-E2/H (M00881)
